Lactobacillus plantarum 2165 (Tjmoutinho/Lactobacillus): Porphyrin and chlorophyll metabolism
Organism: Lactiplantibacillus plantarum 2165
17 reactions and 5 genes.
The model file names no subsystems; reactions are grouped by the subsystem or pathway that their identifiers have in BiGG, VMH, KEGG or MetaCyc, so a group may be only a fragment of its pathway.

1. L-Glutamate:tRNA(Glu) ligase (AMP-forming), EC 6.1.1.17, 6.1.1.24
   ATP + L-Glutamate + tRNA-Glu => PPi + AMP + H+ + L-Glutamyl-tRNA-Glu  (cytosol)
   Genes: 1385855_._3_._peg_._2028 or 1385855_._3_._peg_._2029

2. precorrin-8X methylmutase, EC 5.4.1.2, 5.4.99.60
   2 H+ + Cobalt-precorrin 8 <=> Cobyrinate  (cytosol)
   Genes: 1385855_._3_._peg_._288

3. Precorrin 8X 11,12-methylmutase, EC 5.4.1.2, 5.4.99.61
   3 H+ + Precorrin 8 <=> Hydrogenobyrinate  (cytosol)
   Genes: 1385855_._3_._peg_._288

4. protoheme ferro-lyase (protoporphyrin-forming), EC 4.99.1.1
   Protoporphyrin + Fe2+ <=> Heme + 2 H+  (cytosol)
   Genes: 1385855_._3_._peg_._2518

5. Protoporphyrinogen-IX:oxygen oxidoreductase, EC 1.3.3.4
   6 H2O + 2 Protoporphyrin => 3 O2 + 2 ProtoporphyrinogenIX  (cytosol)

6. Coproporphyrinogen:oxygen oxidoreductase(decarboxylating), EC 1.3.3.3
   2 H2O + 2 CO2 + ProtoporphyrinogenIX => O2 + 2 H+ + CoproporphyrinogenIII  (cytosol)

7. Uroporphyrinogen-III carboxy-lyase, EC 4.1.1.37
   4 CO2 + CoproporphyrinogenIII => 4 H+ + UroporphyrinogenIII  (cytosol)

8. S-Adenosyl-L-methionine:uroporphyrin-III C-methyltransferase, EC 2.1.1.107
   2 S-Adenosyl-L-methionine + UroporphyrinogenIII => 2 S-Adenosyl-homocysteine + H+ + Precorrin 2  (cytosol)

9. S-Adenosyl-L-methionine:uroporphyrin-III C-methyltransferase, EC 1.3.1.76
   NAD + Precorrin 2 => NADH + 2 H+ + Sirohydrochlorin  (cytosol)

10. S-Adenosyl-L-methionine:uroporphyrin-III C-methyltransferase, EC 4.99.1.4
   Sirohydrochlorin + Fe2+ => 2 H+ + Siroheme  (cytosol)

11. Nicotinate-nucleotide:dimethylbenzimidazole phospho-D-ribosyltransferase, EC 2.4.2.21
   Nicotinate ribonucleotide + Dimethylbenzimidazole => H+ + Niacin + alpha-Ribazole 5'-phosphate  (cytosol)

12. alpha-ribazole 5-phosphate phosphatase, EC 3.1.3.73
   H2O + alpha-Ribazole 5'-phosphate => Phosphate + alpha-Ribazole  (cytosol)

13. Adenosylcobalamin 5'-phosphate synthase, EC 2.7.8.26
   alpha-Ribazole + Adenosylcobinamide-GDP => H+ + GMP + Calomide  (cytosol)

14. ATP:cobinamide Cobeta-adenosyltransferase, EC 2.5.1.17
   ATP + H+ + Cobinamide => Triphosphate + Adenosyl cobinamide  (cytosol)

15. Adenosyl cobinamide kinase, EC 2.7.1.156
   ATP + Adenosyl cobinamide <=> ADP + H+ + Adenosyl cobinamide phosphate  (cytosol)
   Genes: 1385855_._3_._peg_._3024

16. rxn04413, EC 2.7.1.156
   GTP + Adenosyl cobinamide <=> GDP + H+ + Adenosyl cobinamide phosphate  (cytosol)
   Genes: 1385855_._3_._peg_._3024

17. Adenosyl cobinamide phosphate guanyltransferase, EC 2.7.7.62
   GTP + Adenosyl cobinamide phosphate => PPi + H+ + Adenosylcobinamide-GDP  (cytosol)